One subsystem of 1263010.0 (lanl/friendlyNets), a genome-scale metabolic model of Firmicutes bacterium CAG:227: 12 reactions and 9 genes.
The model file names no subsystems; reactions are grouped by the subsystem or pathway that their identifiers have in BiGG, VMH, KEGG or MetaCyc, so a group may be only a fragment of its pathway.

1. ATP:pantothenate 4'-phosphotransferase, EC 2.7.1.33
   PAN + ATP -> ADP + H+ + 4-phosphopantothenate  (cytosol)
   Genes: CDC93146.1

2. (R)-4'-Phosphopantothenate:L-cysteine ligase, EC 6.3.2.5
   CTP + L-Cysteine + 4-phosphopantothenate -> (R)-4'-Phosphopantothenoyl-L-cysteine + PPi + CMP + 2 H+  (cytosol)
   Genes: CDC93148.1

3. N-[(R)-4'-Phosphopantothenoyl]-L-cysteine carboxy-lyase, EC 4.1.1.36
   H+ + (R)-4'-Phosphopantothenoyl-L-cysteine -> CO2 + Phosphopantetheine  (cytosol)
   Genes: CDC93148.1

4. ATP:pantetheine-4'-phosphate adenylyltransferase, EC 2.7.7.3
   Phosphopantetheine + ATP -> PPi + Dephospho-CoA  (cytosol)
   Genes: CDC92353.1

5. ATP:dephospho-CoA 3'-phosphotransferase, EC 2.7.1.24
   Dephospho-CoA + ATP -> ADP + CoA + H+  (cytosol)
   Genes: CDC92048.1

6. (R)-4'-Phosphopantothenate:L-cysteine ligase, EC 6.3.2.5, 6.3.2.51
   ATP + L-Cysteine + 4-phosphopantothenate -> PPi + AMP + 2 H+ + (R)-4'-Phosphopantothenoyl-L-cysteine  (cytosol)
   Genes: CDC93148.1

7. ATP:pantothenate 4'-phosphotransferase, EC 2.7.1.33
   N-Pantothenoylcysteine + ATP -> ADP + H+ + (R)-4'-Phosphopantothenoyl-L-cysteine  (cytosol)
   Genes: CDC93146.1

8. (R)-Pantoate:NADP+ 2-oxidoreductase, EC 1.1.1.169
   Pantoate + NADP <-> 2-Dehydropantoate + NADPH + H+  (cytosol)
   Genes: CDC93300.1

9. ATP:pantothenate 4'-phosphotransferase, EC 2.7.1.33, 2.7.1.34
   Pantetheine + ATP -> ADP + H+ + Phosphopantetheine  (cytosol)
   Genes: CDC93146.1

10. 2,3-Dihydroxy-3-methylbutanoate:NADP+ oxidoreductase (isomerizing), EC 1.1.1.86
   ALCTT + NADPH + H+ <-> NADP + 2,3-Dihydroxy-isovalerate  (cytosol)
   Genes: CDC93862.1

11. 2,3-Dihydroxy-3-methylbutanoate hydro-lyase, EC 4.2.1.9
   2,3-Dihydroxy-isovalerate -> 3-Methyl-2-oxobutanoate + H2O  (cytosol)
   Genes: CDC94533.1 or CDC91421.1 or CDC94537.1

12. CoA:apo-[acyl-carrier-protein] pantetheinephosphotransferase, EC 2.7.8.-, 2.7.8.7
   CoA + apo-ACP -> Adenosine 3-5-bisphosphate + ACP  (cytosol)

Subsystem: Pantothenate and CoA biosynthesis